THIAZOLE-SYN-GS1 in an organism or community that the file does not name
Subsystem of filtered-Reactions.tbl (DriesClose/Validation-PaRMMoSaHN), a genome-scale metabolic model of an organism or community that the file does not name. It holds 3 reactions and 5 genes.

1. 1-Deoxy-D-xylulose-5-phosphate pyruvate-lyase (carboxylating), EC 2.2.1.7, 4.1.3.37
   H+ + Pyruvate + Glyceraldehyde3-phosphate => CO2 + 1-deoxy-D-xylulose5-phosphate  (cytosol)
   Genes: EABAIN_07625 or EABAIN_09025

2. RXN-9787, EC 2.8.1.7
   L-Cysteine + a [ThiI sulfur-carrier protein]-L-cysteine => L-Alanine + a ThiI persulfide  (cytosol)
   Genes: EABAIN_02535 or EABAIN_09765 or EABAIN_10410

3. RXN-9788, EC 2.8.1.7
   2 Reducedferredoxin + a ThiI persulfide + Adenylated-ThiS-Proteins => AMP + 2 Oxidizedferredoxin + a [ThiI sulfur-carrier protein]-L-cysteine + C-terminal Gly-NH-CH(2)-C(O)SH residue  (cytosol)
   Genes: EABAIN_02535 or EABAIN_09765 or EABAIN_10410

Genes: EABAIN_07625, EABAIN_09025, EABAIN_02535, EABAIN_09765, EABAIN_10410